Bacterial chemotaxis - Pseudomonas solani PSBB082
KEGG pathway psob02030
Organism: Pseudomonas solani PSBB082 (Prokaryotes > Bacteria > other Gammaproteobacteria > Pseudomonas)
Genes are placed on KEGG's reference pathway by orthology. The organism may not use every step.
Only part of this genome's gene assignments is listed here.
Class: Cellular Processes > Cell motility

[Genes]
- cheR (ACSC9U_14935): chemotaxis protein methyltransferase CheR [K00575; EC 2.1.1.80]
- fliM (ACSC9U_14710): flagellar motor switch protein FliM [K02416]
